blankName (QuantitativeBiology/ai-hackathon-humangem): Carnitine shuttle (mitochondrial)
Organism: Homo sapiens
112 reactions and 8 genes.

reaction | equation | compartment | EC | gene rule | PMID
MAR00161 | CoA + O-butanoylcarnitine <-> butyryl-CoA + L-carnitine | mitochondria | 2.3.1.7 | CRAT or CPT2 | 12133002, 4475632, 5810070
MAR00160 | L-carnitine [cytosol] + O-butanoylcarnitine [mitochondria] <-> L-carnitine [mitochondria] + O-butanoylcarnitine [cytosol] | several | - | SLC25A20 | 14598172, 18406340, 6361812, 8132483, 1735445, 1988962, 2351134, 2355017, 7892212
MAR00162 | L-carnitine [mitochondria] + L-octanoylcarnitine [cytosol] <-> L-carnitine [cytosol] + L-octanoylcarnitine [mitochondria] | several | - | SLC25A20 | 14598172, 18406340, 6361812, 8132483, 1735445, 1988962, 2351134, 2355017, 7892212
MAR02596 | L-carnitine [cytosol] + O-propanoylcarnitine [mitochondria] <-> L-carnitine [mitochondria] + O-propanoylcarnitine [cytosol] | several | - | SLC25A20 or SLC25A29 | 14598172, 18406340, 6361812, 8132483, 1735445, 1988962, 2351134, 2355017, 7892212
Octanoyl-CoA:L-carnitine O-octanoyltransferase | CoA + L-octanoylcarnitine <-> L-carnitine + octanoyl-CoA | mitochondria | 2.3.1.137 | CROT | 1735445, 1988962, 2355017, 6361812, 7892212
MAR02592 | L-carnitine [mitochondria] + O-acetylcarnitine [cytosol] -> L-carnitine [cytosol] + O-acetylcarnitine [mitochondria] | several | - | SLC25A20 or SLC25A29 | 14598172, 18406340, 6361812, 8132483, 1735445, 1988962, 2351134, 2355017, 7892212
MAR02603 | dodecanoylcarnitine [mitochondria] + L-carnitine [cytosol] <-> dodecanoylcarnitine [cytosol] + L-carnitine [mitochondria] | several | - | SLC22A9 or SLC22A1 or SLC25A20 or SLC25A29 or SLC22A4 | -
Acetyl-CoA:carnitine O-acetyltransferase | CoA + O-acetylcarnitine <-> acetyl-CoA + L-carnitine | mitochondria | 2.3.1.7 | CRAT or CPT2 | 14598172, 2351134, 6361812, 8132483
MAR02598 | CoA + O-propanoylcarnitine <-> L-carnitine + propanoyl-CoA | mitochondria | 2.3.1.7 | CRAT or CPT2 | 12133002, 4475632, 5810070
MAR02600 | L-carnitine [mitochondria] + malonyl-carnitine [cytosol] -> L-carnitine [cytosol] + malonyl-carnitine [mitochondria] | several | - | SLC22A9 or SLC22A1 or SLC25A20 or SLC25A29 or SLC22A4 | 14598172, 18406340, 6361812, 8132483, 1735445, 1988962, 2351134, 2355017, 7892212
MAR02606 | L-carnitine [cytosol] + tridecanoylcarnitine [mitochondria] <-> L-carnitine [mitochondria] + tridecanoylcarnitine [cytosol] | several | - | SLC22A9 or SLC22A1 or SLC25A20 or SLC25A29 or SLC22A4 | -
palmitoyl-CoA:L-carnitine O-palmitoyltransferase | CoA + malonyl-carnitine <-> L-carnitine + malonyl-CoA | mitochondria | 2.3.1.7 | CRAT or CPT2 | 1735445, 1988962, 2355017, 6361812, 7892212
MAR02604 | CoA + dodecanoylcarnitine <-> lauroyl-CoA + L-carnitine | mitochondria | 2.3.1.7 | CRAT or CPT2 | -
MAR02607 | CoA + tridecanoylcarnitine <-> L-carnitine + tridecanoyl-CoA | mitochondria | 2.3.1.7 | CRAT or CPT2 | -
MAR02609 | L-carnitine [cytosol] + tetradecanoylcarnitine [mitochondria] <-> L-carnitine [mitochondria] + tetradecanoylcarnitine [cytosol] | several | - | SLC22A9 or SLC22A1 or SLC25A20 or SLC25A29 or SLC22A4 | -
MAR02610 | CoA + tetradecanoylcarnitine <-> L-carnitine + myristoyl-CoA | mitochondria | 2.3.1.7 | CRAT or CPT2 | -
MAR02612 | L-carnitine [cytosol] + tetradecenoylcarnitine(5) [mitochondria] <-> L-carnitine [mitochondria] + tetradecenoylcarnitine(5) [cytosol] | several | - | SLC22A9 or SLC22A1 or SLC25A20 or SLC25A29 or SLC22A4 | -
MAR02613 | (9E)-tetradecenoyl-CoA + L-carnitine <-> CoA + tetradecenoylcarnitine(5) | mitochondria | 2.3.1.7 | CRAT or CPT2 | -
MAR02616 | L-carnitine [cytosol] + tetradecenoylcarnitine(7) [mitochondria] <-> L-carnitine [mitochondria] + tetradecenoylcarnitine(7) [cytosol] | several | - | SLC22A9 or SLC22A1 or SLC25A20 or SLC25A29 or SLC22A4 | -
MAR02618 | (7Z)-tetradecenoyl-CoA + L-carnitine <-> CoA + tetradecenoylcarnitine(7) | mitochondria | 2.3.1.7 | CRAT or CPT2 | -
MAR02621 | L-carnitine [cytosol] + tetradecenoylcarnitine(9) [mitochondria] <-> L-carnitine [mitochondria] + tetradecenoylcarnitine(9) [cytosol] | several | - | SLC22A9 or SLC22A1 or SLC25A20 or SLC25A29 or SLC22A4 | -
MAR02622 | 5-tetradecenoyl-CoA + L-carnitine <-> CoA + tetradecenoylcarnitine(9) | mitochondria | 2.3.1.7 | CRAT or CPT2 | -
MAR02624 | L-carnitine [cytosol] + pentadecanoylcarnitine [mitochondria] <-> L-carnitine [mitochondria] + pentadecanoylcarnitine [cytosol] | several | - | SLC22A9 or SLC22A1 or SLC25A20 or SLC25A29 or SLC22A4 | -
MAR02625 | CoA + pentadecanoylcarnitine <-> L-carnitine + pentadecanoyl-CoA | mitochondria | 2.3.1.7 | CRAT or CPT2 | -
MAR02629 | L-carnitine [cytosol] + L-palmitoylcarnitine [mitochondria] <-> L-carnitine [mitochondria] + L-palmitoylcarnitine [cytosol] | several | - | SLC22A9 or SLC22A1 or SLC25A20 or SLC25A29 or SLC22A4 | 14598172, 18406340, 6361812, 8132483, 1735445, 1988962, 2351134, 2355017, 7892212, 9399886
palmitoyl-CoA:L-carnitine O-palmitoyltransferase | CoA + L-palmitoylcarnitine <-> L-carnitine + palmitoyl-CoA | mitochondria | 2.3.1.7 | CRAT or CPT2 | 1735445, 1988962, 2355017, 6361812, 7892212, 7711730
MAR02634 | hexadecenoylcarnitine(9) [mitochondria] + L-carnitine [cytosol] <-> hexadecenoylcarnitine(9) [cytosol] + L-carnitine [mitochondria] | several | - | SLC22A9 or SLC22A1 or SLC25A20 or SLC25A29 or SLC22A4 | -
MAR02635 | 7-hexadecenoyl-CoA + L-carnitine <-> CoA + hexadecenoylcarnitine(9) | mitochondria | 2.3.1.7 | CRAT or CPT2 | -
MAR02638 | L-carnitine [cytosol] + palmitoleoyl-carnitine [mitochondria] <-> L-carnitine [mitochondria] + palmitoleoyl-carnitine [cytosol] | several | - | SLC22A9 or SLC22A1 or SLC25A20 or SLC25A29 or SLC22A4 | 14598172, 18406340, 6361812, 8132483, 1735445, 1988962, 2351134, 2355017, 7892212
palmitoyl-CoA:L-carnitine O-palmitoyltransferase | CoA + palmitoleoyl-carnitine <-> L-carnitine + palmitoleoyl-CoA | mitochondria | 2.3.1.7 | CRAT or CPT2 | 1735445, 1988962, 2355017, 6361812, 7892212
MAR02644 | heptadecanoylcarnitine [mitochondria] + L-carnitine [cytosol] <-> heptadecanoylcarnitine [cytosol] + L-carnitine [mitochondria] | several | - | SLC22A9 or SLC22A1 or SLC25A20 or SLC25A29 or SLC22A4 | -
MAR02646 | CoA + heptadecanoylcarnitine <-> heptadecanoyl-CoA + L-carnitine | mitochondria | 2.3.1.7 | CRAT or CPT2 | -
MAR02649 | heptadecenoylcarnitine(7) [mitochondria] + L-carnitine [cytosol] <-> heptadecenoylcarnitine(7) [cytosol] + L-carnitine [mitochondria] | several | - | SLC22A9 or SLC22A1 or SLC25A20 or SLC25A29 or SLC22A4 | -
MAR02650 | (10Z)-heptadecenoyl-CoA + L-carnitine <-> CoA + heptadecenoylcarnitine(7) | mitochondria | 2.3.1.7 | CRAT or CPT2 | -
MAR02652 | heptadecenoylcarnitine(8) [mitochondria] + L-carnitine [cytosol] <-> heptadecenoylcarnitine(8) [cytosol] + L-carnitine [mitochondria] | several | - | SLC22A9 or SLC22A1 or SLC25A20 or SLC25A29 or SLC22A4 | -
MAR02653 | 9-heptadecenoyl-CoA + L-carnitine <-> CoA + heptadecenoylcarnitine(8) | mitochondria | 2.3.1.7 | CRAT or CPT2 | -
MAR02655 | L-carnitine [cytosol] + stearoylcarnitine [mitochondria] <-> L-carnitine [mitochondria] + stearoylcarnitine [cytosol] | several | - | SLC22A9 or SLC22A1 or SLC25A20 or SLC25A29 or SLC22A4 | -
MAR02656 | CoA + stearoylcarnitine <-> L-carnitine + stearoyl-CoA | mitochondria | 2.3.1.7 | CRAT or CPT2 | -
MAR02658 | L-carnitine [cytosol] + octadecenoylcarnitine(5) [mitochondria] <-> L-carnitine [mitochondria] + octadecenoylcarnitine(5) [cytosol] | several | - | SLC22A9 or SLC22A1 or SLC25A20 or SLC25A29 or SLC22A4 | -
MAR02659 | (13Z)-octadecenoyl-CoA + L-carnitine <-> CoA + octadecenoylcarnitine(5) | mitochondria | 2.3.1.7 | CRAT or CPT2 | -
MAR02661 | L-carnitine [cytosol] + octadecenoylcarnitine(7) [mitochondria] <-> L-carnitine [mitochondria] + octadecenoylcarnitine(7) [cytosol] | several | - | SLC22A9 or SLC22A1 or SLC25A20 or SLC25A29 or SLC22A4 | -
MAR02662 | CoA + octadecenoylcarnitine(7) <-> cis-vaccenoyl-CoA + L-carnitine | mitochondria | 2.3.1.7 | CRAT or CPT2 | -
MAR02664 | L-carnitine [cytosol] + L-oleoylcarnitine [mitochondria] <-> L-carnitine [mitochondria] + L-oleoylcarnitine [cytosol] | several | - | SLC22A9 or SLC22A1 or SLC25A20 or SLC25A29 or SLC22A4 | 14598172, 18406340, 6361812, 8132483, 1735445, 1988962, 2351134, 2355017, 7892212
MAR02665 | CoA + L-oleoylcarnitine <-> L-carnitine + oleoyl-CoA | mitochondria | 2.3.1.7 | CRAT or CPT2 | 1735445, 1988962, 2355017, 6361812, 7892212
MAR02667 | (9E)-octadecenoylcarnitine [cytosol] + L-carnitine [mitochondria] <-> (9E)-octadecenoylcarnitine [mitochondria] + L-carnitine [cytosol] | several | - | SLC22A9 or SLC22A1 or SLC25A20 or SLC25A29 or SLC22A4 | -
MAR02668 | (9E)-octadecenoyl-CoA + L-carnitine <-> (9E)-octadecenoylcarnitine + CoA | mitochondria | 2.3.1.7 | CRAT or CPT2 | -
MAR02670 | L-carnitine [cytosol] + octadecenoylcarnitine(11) [mitochondria] <-> L-carnitine [mitochondria] + octadecenoylcarnitine(11) [cytosol] | several | - | SLC22A9 or SLC22A1 or SLC25A20 or SLC25A29 or SLC22A4 | -
MAR02671 | (7Z)-octadecenoyl-CoA + L-carnitine <-> CoA + octadecenoylcarnitine(11) | mitochondria | 2.3.1.7 | CRAT or CPT2 | -
MAR02673 | (6Z,9Z)-octadecadienoylcarnitine [cytosol] + L-carnitine [mitochondria] <-> (6Z,9Z)-octadecadienoylcarnitine [mitochondria] + L-carnitine [cytosol] | several | - | SLC22A9 or SLC22A1 or SLC25A20 or SLC25A29 or SLC22A4 | -
MAR02674 | (6Z,9Z)-octadecadienoyl-CoA + L-carnitine <-> (6Z,9Z)-octadecadienoylcarnitine + CoA | mitochondria | 2.3.1.7 | CRAT or CPT2 | -
MAR02676 | L-carnitine [cytosol] + nonadecanoylcarnitine [mitochondria] <-> L-carnitine [mitochondria] + nonadecanoylcarnitine [cytosol] | several | - | SLC22A9 or SLC22A1 or SLC25A20 or SLC25A29 or SLC22A4 | -
MAR02677 | CoA + nonadecanoylcarnitine <-> L-carnitine + nonadecanoyl-CoA | mitochondria | 2.3.1.7 | CRAT or CPT2 | -
MAR02679 | eicosanoylcarnitine [mitochondria] + L-carnitine [cytosol] <-> eicosanoylcarnitine [cytosol] + L-carnitine [mitochondria] | several | - | SLC22A9 or SLC22A1 or SLC25A20 or SLC25A29 or SLC22A4 | -
MAR02680 | CoA + eicosanoylcarnitine <-> eicosanoyl-CoA + L-carnitine | mitochondria | 2.3.1.7 | CRAT or CPT2 | -
MAR02682 | eicosenoylcarnitine(7) [mitochondria] + L-carnitine [cytosol] <-> eicosenoylcarnitine(7) [cytosol] + L-carnitine [mitochondria] | several | - | SLC22A9 or SLC22A1 or SLC25A20 or SLC25A29 or SLC22A4 | -
MAR02683 | (13Z)-eicosenoyl-CoA + L-carnitine <-> CoA + eicosenoylcarnitine(7) | mitochondria | 2.3.1.7 | CRAT or CPT2 | -
MAR02685 | eicosenoylcarnitine(9) [mitochondria] + L-carnitine [cytosol] <-> eicosenoylcarnitine(9) [cytosol] + L-carnitine [mitochondria] | several | - | SLC22A9 or SLC22A1 or SLC25A20 or SLC25A29 or SLC22A4 | -
MAR02686 | (11Z)-eicosenoyl-CoA + L-carnitine <-> CoA + eicosenoylcarnitine(9) | mitochondria | 2.3.1.7 | CRAT or CPT2 | -
MAR02688 | eicosenoylcarnitine(11) [mitochondria] + L-carnitine [cytosol] <-> eicosenoylcarnitine(11) [cytosol] + L-carnitine [mitochondria] | several | - | SLC22A9 or SLC22A1 or SLC25A20 or SLC25A29 or SLC22A4 | -
MAR02689 | 9-eicosenoyl-CoA + L-carnitine <-> CoA + eicosenoylcarnitine(11) | mitochondria | 2.3.1.7 | CRAT or CPT2 | -
MAR02691 | (8Z,11Z)-eicosadienoylcarnitine [cytosol] + L-carnitine [mitochondria] <-> (8Z,11Z)-eicosadienoylcarnitine [mitochondria] + L-carnitine [cytosol] | several | - | SLC22A9 or SLC22A1 or SLC25A20 or SLC25A29 or SLC22A4 | -
MAR02692 | (8Z,11Z)-eicosadienoyl-CoA + L-carnitine <-> (8Z,11Z)-eicosadienoylcarnitine + CoA | mitochondria | 2.3.1.7 | CRAT or CPT2 | -
MAR02695 | (5Z,8Z,11Z)-eicosatrienoylcarnitine [cytosol] + L-carnitine [mitochondria] <-> (5Z,8Z,11Z)-eicosatrienoylcarnitine [mitochondria] + L-carnitine [cytosol] | several | - | SLC22A9 or SLC22A1 or SLC25A20 or SLC25A29 or SLC22A4 | -
MAR02697 | (5Z,8Z,11Z)-eicosatrienoyl-CoA + L-carnitine <-> (5Z,8Z,11Z)-eicosatrienoylcarnitine + CoA | mitochondria | 2.3.1.7 | CRAT or CPT2 | -
MAR02700 | heneicosanoylcarnitine [mitochondria] + L-carnitine [cytosol] <-> heneicosanoylcarnitine [cytosol] + L-carnitine [mitochondria] | several | - | SLC22A9 or SLC22A1 or SLC25A20 or SLC25A29 or SLC22A4 | -
MAR02701 | CoA + heneicosanoylcarnitine <-> heneicosanoyl-CoA + L-carnitine | mitochondria | 2.3.1.7 | CRAT or CPT2 | -
MAR02703 | docosanoylcarnitine [mitochondria] + L-carnitine [cytosol] <-> docosanoylcarnitine [cytosol] + L-carnitine [mitochondria] | several | - | SLC22A9 or SLC22A1 or SLC25A20 or SLC25A29 or SLC22A4 | -
MAR02704 | CoA + docosanoylcarnitine <-> docosanoyl-CoA + L-carnitine | mitochondria | 2.3.1.7 | CRAT or CPT2 | -
MAR02706 | docosenoylcarnitine [mitochondria] + L-carnitine [cytosol] <-> docosenoylcarnitine [cytosol] + L-carnitine [mitochondria] | several | - | SLC22A9 or SLC22A1 or SLC25A20 or SLC25A29 or SLC22A4 | -
MAR02707 | (13Z)-docosenoyl-CoA + L-carnitine <-> CoA + docosenoylcarnitine | mitochondria | 2.3.1.7 | CRAT or CPT2 | -
MAR02709 | docosenoylcarnitine(11) [mitochondria] + L-carnitine [cytosol] <-> docosenoylcarnitine(11) [cytosol] + L-carnitine [mitochondria] | several | - | SLC22A9 or SLC22A1 or SLC25A20 or SLC25A29 or SLC22A4 | -
MAR02710 | (11Z)-docosenoyl-CoA + L-carnitine <-> CoA + docosenoylcarnitine(11) | mitochondria | 2.3.1.7 | CRAT or CPT2 | -
MAR02712 | L-carnitine [cytosol] + octadecatrienoylcarnitine [mitochondria] <-> L-carnitine [mitochondria] + octadecatrienoylcarnitine [cytosol] | several | - | SLC22A9 or SLC22A1 or SLC25A20 or SLC25A29 or SLC22A4 | -
MAR02713 | CoA + octadecatrienoylcarnitine <-> L-carnitine + linolenoyl-CoA | mitochondria | 2.3.1.7 | CRAT or CPT2 | -
MAR02715 | (6Z,9Z,12Z,15Z)-octadecatetraenoylcarnitine [cytosol] + L-carnitine [mitochondria] <-> (6Z,9Z,12Z,15Z)-octadecatetraenoylcarnitine [mitochondria] + L-carnitine [cytosol] | several | - | SLC22A9 or SLC22A1 or SLC25A20 or SLC25A29 or SLC22A4 | -
MAR02716 | (6Z,9Z,12Z,15Z)-octadecatetraenoyl-CoA + L-carnitine <-> (6Z,9Z,12Z,15Z)-octadecatetraenoylcarnitine + CoA | mitochondria | 2.3.1.7 | CRAT or CPT2 | -
MAR02718 | (8Z,11Z,14Z,17Z)-eicosatetraenoylcarnitine [cytosol] + L-carnitine [mitochondria] <-> (8Z,11Z,14Z,17Z)-eicosatetraenoylcarnitine [mitochondria] + L-carnitine [cytosol] | several | - | SLC22A9 or SLC22A1 or SLC25A20 or SLC25A29 or SLC22A4 | -
MAR02719 | (8Z,11Z,14Z,17Z)-eicosatetraenoyl-CoA + L-carnitine <-> (8Z,11Z,14Z,17Z)-eicosatetraenoylcarnitine + CoA | mitochondria | 2.3.1.7 | CRAT or CPT2 | -
MAR02722 | (5Z,8Z,11Z,14Z,17Z)-eicosapentaenoylcarnitine [cytosol] + L-carnitine [mitochondria] <-> (5Z,8Z,11Z,14Z,17Z)-eicosapentaenoylcarnitine [mitochondria] + L-carnitine [cytosol] | several | - | SLC22A9 or SLC22A1 or SLC25A20 or SLC25A29 or SLC22A4 | -
MAR02724 | (5Z,8Z,11Z,14Z,17Z)-eicosapentaenoyl-CoA + L-carnitine <-> (5Z,8Z,11Z,14Z,17Z)-eicosapentaenoylcarnitine + CoA | mitochondria | 2.3.1.7 | CRAT or CPT2 | -
MAR02727 | (7Z,10Z,13Z,16Z,19Z)-docosapentaenoylcarnitine [cytosol] + L-carnitine [mitochondria] <-> (7Z,10Z,13Z,16Z,19Z)-docosapentaenoylcarnitine [mitochondria] + L-carnitine [cytosol] | several | - | SLC22A9 or SLC22A1 or SLC25A20 or SLC25A29 or SLC22A4 | -
MAR02729 | (7Z,10Z,13Z,16Z,19Z)-docosapentaenoyl-CoA + L-carnitine <-> (7Z,10Z,13Z,16Z,19Z)-docosapentaenoylcarnitine + CoA | mitochondria | 2.3.1.7 | CRAT or CPT2 | -
MAR02731 | docosahexaenoylcarnitine [mitochondria] + L-carnitine [cytosol] <-> docosahexaenoylcarnitine [cytosol] + L-carnitine [mitochondria] | several | - | SLC22A9 or SLC22A1 or SLC25A20 or SLC25A29 or SLC22A4 | -
MAR02732 | (4Z,7Z,10Z,13Z,16Z,19Z)-docosahexaenoyl-CoA + L-carnitine <-> CoA + docosahexaenoylcarnitine | mitochondria | 2.3.1.7 | CRAT or CPT2 | -
MAR02734 | (11Z,14Z,17Z)-eicosatrienoylcarnitine [cytosol] + L-carnitine [mitochondria] <-> (11Z,14Z,17Z)-eicosatrienoylcarnitine [mitochondria] + L-carnitine [cytosol] | several | - | SLC22A9 or SLC22A1 or SLC25A20 or SLC25A29 or SLC22A4 | -
MAR02735 | (11Z,14Z,17Z)-eicosatrienoyl-CoA + L-carnitine <-> (11Z,14Z,17Z)-eicosatrienoylcarnitine + CoA | mitochondria | 2.3.1.7 | CRAT or CPT2 | -
MAR02737 | 13,16,19-docosatrienoylcarnitine [cytosol] + L-carnitine [mitochondria] <-> 13,16,19-docosatrienoylcarnitine [mitochondria] + L-carnitine [cytosol] | several | - | SLC22A9 or SLC22A1 or SLC25A20 or SLC25A29 or SLC22A4 | -
MAR02738 | 13,16,19-docosatrienoyl-CoA + L-carnitine <-> 13,16,19-docosatrienoylcarnitine + CoA | mitochondria | 2.3.1.7 | CRAT or CPT2 | -
MAR02740 | 10,13,16,19-docosatetraenoylcarnitine [cytosol] + L-carnitine [mitochondria] <-> 10,13,16,19-docosatetraenoylcarnitine [mitochondria] + L-carnitine [cytosol] | several | - | SLC22A9 or SLC22A1 or SLC25A20 or SLC25A29 or SLC22A4 | -
MAR02741 | 10,13,16,19-docosatetraenoyl-CoA + L-carnitine <-> 10,13,16,19-docosatetraenoylcarnitine + CoA | mitochondria | 2.3.1.7 | CRAT or CPT2 | -
MAR02744 | L-carnitine [cytosol] + linoleic-carnitine [mitochondria] <-> L-carnitine [mitochondria] + linoleic-carnitine [cytosol] | several | - | SLC22A9 or SLC22A1 or SLC25A20 or SLC25A29 or SLC22A4 | -
MAR02748 | gamma-linolenoylcarnitine [mitochondria] + L-carnitine [cytosol] <-> gamma-linolenoylcarnitine [cytosol] + L-carnitine [mitochondria] | several | - | SLC22A9 or SLC22A1 or SLC25A20 or SLC25A29 or SLC22A4 | -
MAR02750 | CoA + gamma-linolenoylcarnitine <-> gamma-linolenoyl-CoA + L-carnitine | mitochondria | 2.3.1.7 | CRAT or CPT2 | -
MAR02753 | eicosatrienoylcarnitine [mitochondria] + L-carnitine [cytosol] <-> eicosatrienoylcarnitine [cytosol] + L-carnitine [mitochondria] | several | - | SLC22A9 or SLC22A1 or SLC25A20 or SLC25A29 or SLC22A4 | -
MAR02754 | CoA + eicosatrienoylcarnitine <-> dihomo-gamma-linolenoyl-CoA + L-carnitine | mitochondria | 2.3.1.7 | CRAT or CPT2 | -
MAR02757 | arachidonyl-carnitine [mitochondria] + L-carnitine [cytosol] <-> arachidonyl-carnitine [cytosol] + L-carnitine [mitochondria] | several | - | SLC22A9 or SLC22A1 or SLC25A20 or SLC25A29 or SLC22A4 | -
palmitoyl-CoA:L-carnitine O-palmitoyltransferase | arachidonyl-carnitine + CoA <-> arachidonyl-CoA + L-carnitine | mitochondria | 2.3.1.7 | CRAT or CPT2 | -
MAR02760 | L-carnitine [cytosol] + ocosatetraenoylcarnitine [mitochondria] <-> L-carnitine [mitochondria] + ocosatetraenoylcarnitine [cytosol] | several | - | SLC22A9 or SLC22A1 or SLC25A20 or SLC25A29 or SLC22A4 | -
MAR02761 | (7Z,10Z,13Z,16Z)-docosatetraenoyl-CoA + L-carnitine <-> CoA + ocosatetraenoylcarnitine | mitochondria | 2.3.1.7 | CRAT or CPT2 | -
MAR02764 | (4Z,7Z,10Z,13Z,16Z)-docosapentaenoylcarnitine [cytosol] + L-carnitine [mitochondria] <-> (4Z,7Z,10Z,13Z,16Z)-docosapentaenoylcarnitine [mitochondria] + L-carnitine [cytosol] | several | - | SLC22A9 or SLC22A1 or SLC25A20 or SLC25A29 or SLC22A4 | -
MAR02766 | (4Z,7Z,10Z,13Z,16Z)-docosapentaenoyl-CoA + L-carnitine <-> (4Z,7Z,10Z,13Z,16Z)-docosapentaenoylcarnitine + CoA | mitochondria | 2.3.1.7 | CRAT or CPT2 | -
MAR02769 | eicosadienoylcarnitine [mitochondria] + L-carnitine [cytosol] <-> eicosadienoylcarnitine [cytosol] + L-carnitine [mitochondria] | several | - | SLC22A9 or SLC22A1 or SLC25A20 or SLC25A29 or SLC22A4 | -
MAR02770 | (11Z,14Z)-eicosadienoyl-CoA + L-carnitine <-> CoA + eicosadienoylcarnitine | mitochondria | 2.3.1.7 | CRAT or CPT2 | -
MAR02772 | (13Z,16Z)-docosadienoylcarnitine [cytosol] + L-carnitine [mitochondria] <-> (13Z,16Z)-docosadienoylcarnitine [mitochondria] + L-carnitine [cytosol] | several | - | SLC22A9 or SLC22A1 or SLC25A20 or SLC25A29 or SLC22A4 | -
MAR02773 | (13Z,16Z)-docosadienoyl-CoA + L-carnitine <-> (13Z,16Z)-docosadienoylcarnitine + CoA + H+ | mitochondria | 2.3.1.7 | CRAT or CPT2 | -
MAR02775 | 10,13,16-docosatrienoylcarnitine [cytosol] + L-carnitine [mitochondria] <-> 10,13,16-docosatrienoylcarnitine [mitochondria] + L-carnitine [cytosol] | several | - | SLC22A9 or SLC22A1 or SLC25A20 or SLC25A29 or SLC22A4 | -
MAR02776 | 10,13,16-docosatrienoyl-CoA + L-carnitine <-> 10,13,16-docosatrienoylcarnitine + CoA | mitochondria | 2.3.1.7 | CRAT or CPT2 | -
MAR03520 | 4,8-dimethylnonanoylcarnitine [cytosol] + L-carnitine [mitochondria] <-> 4,8-dimethylnonanoylcarnitine [mitochondria] + L-carnitine [cytosol] | several | - | - | -
MAR03519 | 4(R),8-dimethyl-nonanoyl-CoA + L-carnitine <-> 4,8-dimethylnonanoylcarnitine + CoA | mitochondria | - | - | -
MAR08418 | 2,6-dimethylheptanoyl-carnitine [cytosol] + L-carnitine [mitochondria] <-> 2,6-dimethylheptanoyl-carnitine [mitochondria] + L-carnitine [cytosol] | several | - | - | -
MAR08417 | 2(S),6-dimethyl-heptanoyl-CoA + L-carnitine <-> 2,6-dimethylheptanoyl-carnitine + CoA | mitochondria | - | - | -
MAR02745 | CoA + linoleic-carnitine -> L-carnitine + linoleoyl-CoA | mitochondria | 2.3.1.7 | CRAT or CPT2 | -